Cardiolipin Biosynthesis CL(16:0/20:2(11Z,14Z)/20:5(5Z,8Z,11Z,14Z,17Z)/18:1(9Z)) (SMP0207131)

Organism: Homo sapiens
Category: Metabolite Pathway / Metabolic

Description
Cardiolipin (CL) is an important component of the inner mitochondrial membrane where it constitutes about 20% of the total lipid composition. It is essential for the optimal function of numerous enzymes that are involved in mitochondrial energy metabolism (Wikipedia). Cardiolipin biosynthesis occurs mainly in the mitochondria, but there also exists an alternative synthesis route for CDP-diacylglycerol that takes place in the endoplasmic reticulum. This second route may supplement this pathway. All membrane-localized enzymes are coloured dark green in the image. First, dihydroxyacetone phosphate (or glycerone phosphate) from glycolysis is used by the cytosolic enzyme glycerol-3-phosphate dehydrogenase [NAD(+)] to synthesize sn-glycerol 3-phosphate. Second, the mitochondrial outer membrane enzyme glycerol-3-phosphate acyltransferase esterifies an acyl-group to the sn-1 position of sn-glycerol 3-phosphate to form 1-acyl-sn-glycerol 3-phosphate (lysophosphatidic acid or LPA). Third, the enzyme 1-acyl-sn-glycerol-3-phosphate acyltransferase converts LPA into phosphatidic acid (PA or 1,2-diacyl-sn-glycerol 3-phosphate) by esterifying an acyl-group to the sn-2 position of the glycerol backbone. PA is then transferred to the inner mitochondrial membrane to continue cardiolipin synthesis. Fourth, magnesium-dependent phosphatidate cytidylyltransferase catalyzes the conversion of PA into CDP-diacylglycerol. Fifth, CDP-diacylglycerol--glycerol-3-phosphate 3-phosphatidyltransferase synthesizes phosphatidylglycerophosphate (PGP). Sixth, phosphatidylglycerophosphatase and protein-tyrosine phosphatase dephosphorylates PGP to form phosphatidylglycerol (PG). Last, cardiolipin synthase catalyzes the synthesis of cardiolipin by transferring a phosphatidyl group from a second CDP-diacylglycerol to PG. It requires a divalent metal cation cofactor.

Reactions among these elements
1. Dihydroxyacetone phosphate + NADH => Glycerol 3-phosphate + NAD; catalyst: Glycerol-3-phosphate dehydrogenase [NAD(+)], cytoplasmic (GPD1)
2. LysoPA(16:0/0:0) + Eicosadienoyl-CoA => Coenzyme A + PA(16:0/20:2(11Z,14Z)); catalyst: 1-Acyl-sn-glycerol-3-phosphate acyltransferase epsilon

Proteins
Glycerol-3-phosphate dehydrogenase [NAD(+)], cytoplasmic (GPD1, P21695); 1-Acyl-sn-glycerol-3-phosphate acyltransferase epsilon (AGPAT5, Q9NUQ2); Phosphatidate cytidylyltransferase 2 (CDS2, O95674); CDP-diacylglycerol--glycerol-3-phosphate 3-phosphatidyltransferase, mitochondrial (PGS1, Q32NB8); Phosphatidylglycerophosphatase and protein-tyrosine phosphatase 1 (PTPMT1, Q8WUK0); Cardiolipin synthase (CRLS1, Q9UJA2); Glycerol-3-phosphate acyltransferase

Genes in the diagram
GPAM

Metabolites
Coenzyme A; Cytidine monophosphate; Cytidine triphosphate; Dihydroxyacetone phosphate; Eicosadienoyl-CoA; Glycerol 3-phosphate; Hydrogen Ion; LysoPA(16:0/0:0); NAD; NADH; PA(16:0/20:2(11Z,14Z)); PG(16:0/16:0); Phosphate; Pyrophosphate; Water

References
PMID 16678169, PMID 21173190, PMID 22409430, PMID 18238778, PMID 16460752, PMID 24549054, PMID 7772607, PMID 14702039, PMID 17974005